Pyrimidine metabolism in Komagataella pastoris
Subsystem of Pichia pastoris (DTUBiobuilder-2021/Pheast), a genome-scale metabolic model of Komagataella pastoris. It holds 44 reactions and 63 genes.

reaction | equation | compartment | EC | gene rule | PMID
r212: (S)-Dihydroorotate:oxygen oxidoreductase | Oxygen_O2 + (S)-Dihydroorotate_C5H6N2O4 ⇌ H2O2_H2O2 + Orotate_C5H4N2O4 | mitochondrion | - | PAS_chr2-2_0021 | -
r281: NADPH:oxidized-thioredoxin oxidoreductase | NADP+_C21H29N7O17P3 + Thioredoxin_C10H14N4O4S2R4 ⇌ H+_H + NADPH_C21H30N7O17P3 + Thioredoxin disulfide_C10H12N4O4S2R4 | cytosol | - | PAS_chr2-2_0480 | -
r605: ATP:dCMP phosphotransferase | ATP_C10H16N5O13P3 + dCMP_C9H14N3O7P ⇌ ADP_C10H15N5O10P2 + dCDP_C9H15N3O10P2 | cytosol | - | PAS_chr2-1_0543 | -
r604: ATP:CMP phosphotransferase | ATP_C10H16N5O13P3 + CMP_C9H14N3O8P ⇌ ADP_C10H15N5O10P2 + CDP_C9H15N3O11P2 | cytosol | - | PAS_chr2-1_0543 | -
r609: ATP:UMP phosphotransferase | ATP_C10H16N5O13P3 + UMP_C9H13N2O9P ⇌ ADP_C10H15N5O10P2 + UDP_C9H14N2O12P2 | cytosol | - | PAS_chr2-1_0543 | -
r142: 2'-Deoxyuridine 5'-diphosphate:oxidized-thioredoxin | UDP_C9H14N2O12P2 + Thioredoxin_C10H14N4O4S2R4 → H2O_H2O + Thioredoxin disulfide_C10H12N4O4S2R4 + dUDP_C9H14N2O11P2 | cytosol | - | PAS_chr1-1_0282 and PAS_chr4_0197 | -
r618: ATP:dUDP phosphotransferase | ATP_C10H16N5O13P3 + dUDP_C9H14N2O11P2 → ADP_C10H15N5O10P2 + dUTP_C9H15N2O14P3 | cytosol | - | PAS_chr2-2_0059 | -
r614: ATP:UDP phosphotransferase | ATP_C10H16N5O13P3 + UDP_C9H14N2O12P2 ⇌ ADP_C10H15N5O10P2 + UTP_C9H15N2O15P3 | cytosol | - | PAS_chr2-2_0059 | -
r829: Uridine triphosphate pyrophosphohydrolase | H2O_H2O + UTP_C9H15N2O15P3 → Diphosphate_P2H4O7 + UMP_C9H13N2O9P | cytosol | - | PAS_chr3_1255 | -
r475: Orotidine-5'-phosphate:diphosphate | Diphosphate_P2H4O7 + Orotidine 5'-phosphate_C10H13N2O11P ⇌ 5-Phospho-alpha-D-ribose 1-diphosphate_C5H13O14P3 + Orotate_C5H4N2O4 | cytosol | - | PAS_chr3_1197 | -
r485: UMP:diphosphate phospho-alpha-D-ribosyltransferase | 5-Phospho-alpha-D-ribose 1-diphosphate_C5H13O14P3 + Uracil_C4H4N2O2 ⇌ Diphosphate_P2H4O7 + UMP_C9H13N2O9P | cytosol | - | PAS_chr1-1_0262 | -
r644: CTP:RNA cytidylyltransferase (DNA-directed); | Diphosphate_P2H4O7 + RNA_C10H18O13P2R2(C5H8O6PR)n → CTP_C9H16N3O14P3 | cytosol | - | (PAS_chr3_0942 and PAS_chr1-1_0259 and PAS_chr3_0568 and PAS_chr3_0651 and PAS_chr3_0574 and PAS_chr2-2_0431 and PAS_chr2-2_0387 and PAS_chr2-1_0125 and PAS_chr2-1_0554 and PAS_chr4_0826 and PAS_chr1-4_0324 and PAS_chr4_0925 and PAS_chr4_0697 and PAS_chr4_0302 and PAS_chr4_0239 and PAS_chr4_0735) or PAS_chr1-4_0359 or PAS_chr2-1_0223 or PAS_chr2-2_0309 or PAS_chr2-2_0104 or PAS_chr3_0157 or PAS_chr3_0244 or PAS_chr3_0707 or PAS_chr4_0344 or PAS_chr4_0906 | -
r615: ATP:CDP phosphotransferase | ATP_C10H16N5O13P3 + CDP_C9H15N3O11P2 ⇌ ADP_C10H15N5O10P2 + CTP_C9H16N3O14P3 | cytosol | - | PAS_chr2-2_0059 | -
r616: ATP:dTDP phosphotransferase | ATP_C10H16N5O13P3 + dTDP_C10H16N2O11P2 ⇌ ADP_C10H15N5O10P2 + dTTP_C10H17N2O14P3 | cytosol | - | PAS_chr2-2_0059 | -
r617: ATP:dCDP phosphotransferase | ATP_C10H16N5O13P3 + dCDP_C9H15N3O10P2 ⇌ ADP_C10H15N5O10P2 + dCTP_C9H16N3O13P3 | cytosol | - | PAS_chr2-2_0059 | -
r622: ATP:dTMP phosphotransferase | ATP_C10H16N5O13P3 + dTMP_C10H15N2O8P ⇌ ADP_C10H15N5O10P2 + dTDP_C10H16N2O11P2 | cytosol | - | PAS_chr3_0262 | -
r646: UTP:RNA uridylyltransferase | Diphosphate_P2H4O7 + RNA_C10H18O13P2R2(C5H8O6PR)n → UTP_C9H15N2O15P3 | cytosol | - | (PAS_chr3_0942 and PAS_chr1-1_0259 and PAS_chr3_0568 and PAS_chr3_0651 and PAS_chr3_0574 and PAS_chr2-2_0431 and PAS_chr2-2_0387 and PAS_chr2-1_0125 and PAS_chr2-1_0554 and PAS_chr4_0826 and PAS_chr1-4_0324 and PAS_chr4_0925 and PAS_chr4_0697 and PAS_chr4_0302 and PAS_chr4_0239 and PAS_chr4_0735) or PAS_chr1-4_0359 or PAS_chr2-1_0223 or PAS_chr2-2_0434 or PAS_chr2-2_0309 or PAS_chr2-2_0104 or PAS_chr3_0157 or PAS_chr3_0244 or PAS_chr3_0707 or PAS_chr4_0344 or PAS_chr4_0906 | -
r1062: UTP:ammonia ligase (ADP-forming) | ATP_C10H16N5O13P3 + UTP_C9H15N2O15P3 + NH3_NH3 → ADP_C10H15N5O10P2 + Orthophosphate_H3PO4 + CTP_C9H16N3O14P3 | cytosol | - | PAS_chr4_0994 | -
r474: deoxyuridine:orthophosphate 2-deoxy-D-ribosyltransferase; | Orthophosphate_H3PO4 + Deoxyuridine_C9H12N2O5 ⇌ 2-Deoxy-D-ribose 1-phosphate_C5H11O7P + Uracil_C4H4N2O2 | cytosol | - | PAS_chr1-1_0132 | -
r653: Deoxycytidine triphosphate:DNA deoxynucleotidyltransferase | Diphosphate_P2H4O7 + DNA_C10H17O8PR2(C5H8O5PR)n → dCTP_C9H16N3O13P3 | cytosol | - | (PAS_chr3_0765 and PAS_chr3_0703 and PAS_chr2-1_0868 and PAS_chr2-1_0163 and PAS_chr2-1_0100 and PAS_chr2-1_0697 and PAS_chr2-2_0349 and PAS_chr1-4_0703 and PAS_chr4_0229 and PAS_chr1-3_0083) or PAS_chr2-1_0395 or PAS_chr2-1_0500 or PAS_chr4_0323 | -
r655: deoxythymidine triphosphate:DNA deoxynucleotidyltransferase | Diphosphate_P2H4O7 + DNA_C10H17O8PR2(C5H8O5PR)n → dTTP_C10H17N2O14P3 | cytosol | - | (PAS_chr3_0765 and PAS_chr3_0703 and PAS_chr2-1_0868 and PAS_chr2-1_0163 and PAS_chr2-1_0100 and PAS_chr2-1_0697 and PAS_chr2-2_0349 and PAS_chr1-4_0703 and PAS_chr4_0229 and PAS_chr1-3_0083) or PAS_chr2-1_0395 or PAS_chr2-1_0500 or PAS_chr4_0323 | -
r830: dUTP nucleotidohydrolase | H2O_H2O + dUTP_C9H15N2O14P3 → Diphosphate_P2H4O7 + dUMP_C9H13N2O8P | cytosol | - | PAS_chr3_1255 or PAS_chr2-1_0478 | -
r300: 5,10-Methylenetetrahydrofolate:dUMP C-methyltransferase | 5,10-Methylenetetrahydrofolate_C20H23N7O6 + dUMP_C9H13N2O8P → Dihydrofolate_C19H21N7O6 + dTMP_C10H15N2O8P | cytosol | - | PAS_chr3_0996 | -
r610: ATP:dUMP phosphotransferase | ATP_C10H16N5O13P3 + dUMP_C9H13N2O8P → ADP_C10H15N5O10P2 + dUDP_C9H14N2O11P2 | cytosol | - | PAS_chr3_0262 | -
r728: 2'-Deoxyuridine 5'-monophosphate phosphohydrolase | H2O_H2O + dUMP_C9H13N2O8P → Orthophosphate_H3PO4 + Deoxyuridine_C9H12N2O5 | cytosol | - | - | -
r727: Cytidine-5'-monophosphate phosphohydrolase | H2O_H2O + CMP_C9H14N3O8P → Orthophosphate_H3PO4 + Cytidine_C9H13N3O5 | cytosol | - | - | -
r577: ATP:cytidine 5'-phosphotransferase | ATP_C10H16N5O13P3 + Cytidine_C9H13N3O5 → ADP_C10H15N5O10P2 + CMP_C9H14N3O8P | cytosol | - | PAS_chr2-1_0770 | -
r578: GTP:cytidine 5'-phosphotransferase | GTP_C10H16N5O14P3 + Cytidine_C9H13N3O5 → GDP_C10H15N5O11P2 + CMP_C9H14N3O8P | cytosol | - | PAS_chr2-1_0770 | -
r773: Cytidine ribohydrolase | H2O_H2O + Cytidine_C9H13N3O5 → D-Ribose_C5H10O5 + Cytosine_C4H5N3O | cytosol | - | - | -
r804: Cytosine aminohydrolase | H2O_H2O + Cytosine_C4H5N3O → NH3_NH3 + Uracil_C4H4N2O2 | cytosol | - | PAS_chr2-1_0047 | -
r815: Cytidine aminohydrolase | H2O_H2O + Cytidine_C9H13N3O5 → NH3_NH3 + Uridine_C9H12N2O6 | cytosol | - | PAS_chr3_0726 | -
r579: ATP:uridine 5'-phosphotransferase | ATP_C10H16N5O13P3 + Uridine_C9H12N2O6 → ADP_C10H15N5O10P2 + UMP_C9H13N2O9P | cytosol | - | PAS_chr2-1_0770 | -
r580: GTP:uridine 5'-phosphotransferase | GTP_C10H16N5O14P3 + Uridine_C9H12N2O6 → GDP_C10H15N5O11P2 + UMP_C9H13N2O9P | cytosol | - | PAS_chr2-1_0770 | -
r797: (S)-dihydroorotate amidohydrolase | H2O_H2O + (S)-Dihydroorotate_C5H6N2O4 ⇌ N-Carbamoyl-L-aspartate_C5H8N2O5 | cytosol | - | PAS_chr2-1_0593 | -
r805: dCMP aminohydrolase | H2O_H2O + dCMP_C9H14N3O7P → NH3_NH3 + dUMP_C9H13N2O8P | cytosol | - | PAS_chr1-1_0163 | -
r836: UDP-glucose glucophosphohydrolase | H2O_H2O + UDP-glucose_C15H24N2O17P2 → D-Glucose 1-phosphate_C6H13O9P + UMP_C9H13N2O9P | cytosol | - | - | -
r1074: hydrogen-carbonate:L-glutamine amido-ligase (ADP-forming, | 2 ATP_C10H16N5O13P3 + H2O_H2O + CO2_CO2 + L-Glutamine_C5H10N2O3 → 2 ADP_C10H15N5O10P2 + Orthophosphate_H3PO4 + L-Glutamate_C5H9NO4 + Carbamoyl phosphate_CH4NO5P | cytosol | - | PAS_chr3_0799 and PAS_chr4_0138 | -
r315: carbamoyl-phosphate:L-aspartate carbamoyltransferase | L-Aspartate_C4H7NO4 + Carbamoyl phosphate_CH4NO5P → Orthophosphate_H3PO4 + N-Carbamoyl-L-aspartate_C5H8N2O5 | cytosol | - | PAS_chr2-2_0142 | -
r143: 2'-Deoxycytidine diphosphate:oxidized-thioredoxin 2'-oxidoreductase | Thioredoxin_C10H14N4O4S2R4 + CDP_C9H15N3O11P2 → H2O_H2O + Thioredoxin disulfide_C10H12N4O4S2R4 + dCDP_C9H15N3O10P2 | cytosol | - | PAS_chr1-1_0282 and PAS_chr4_0197 | -
r643: CTP:RNA cytidylyltransferase (DNA-directed); | Diphosphate_P2H4O7 + RNA_C10H18O13P2R2(C5H8O6PR)n → CTP_C9H16N3O14P3 | mitochondrion | - | PAS_chr1-4_0022 or PAS_chr1-4_0359 or PAS_chr2-2_0309 or PAS_chr2-2_0104 or PAS_chr3_0157 or PAS_chr3_0244 or PAS_chr3_0707 or PAS_chr4_0344 or PAS_chr4_0906 | -
r645: UTP:RNA uridylyltransferase | Diphosphate_P2H4O7 + RNA_C10H18O13P2R2(C5H8O6PR)n → UTP_C9H15N2O15P3 | mitochondrion | - | PAS_chr1-4_0022 or PAS_chr1-4_0359 or PAS_chr2-2_0309 or PAS_chr2-2_0104 or PAS_chr3_0157 or PAS_chr3_0244 or PAS_chr3_0707 or PAS_chr4_0344 or PAS_chr4_0906 | -
r654: Deoxycytidine triphosphate:DNA deoxynucleotidyltransferase | Diphosphate_P2H4O7 + DNA_C10H17O8PR2(C5H8O5PR)n → dCTP_C9H16N3O13P3 | mitochondrion | - | - | -
r656: deoxythymidine triphosphate:DNA deoxynucleotidyltransferase | Diphosphate_P2H4O7 + DNA_C10H17O8PR2(C5H8O5PR)n → dTTP_C10H17N2O14P3 | mitochondrion | - | - | -
r855: orotidine-5'-phosphate carboxy-lyase (UMP-forming) | Orotidine 5'-phosphate_C10H13N2O11P → CO2_CO2 + UMP_C9H13N2O9P | cytosol | - | PAS_chr3_0381 | -

Genes: PAS_chr1-1_0282, PAS_chr4_0197, PAS_chr2-2_0021, PAS_chr2-2_0480, PAS_chr3_0996, PAS_chr2-2_0142, PAS_chr1-1_0132, PAS_chr3_1197, PAS_chr1-1_0262, PAS_chr2-1_0770, PAS_chr2-1_0543, PAS_chr3_0262, PAS_chr2-2_0059, PAS_chr1-4_0022, PAS_chr1-4_0359, PAS_chr2-2_0309, PAS_chr2-2_0104, PAS_chr3_0157, PAS_chr3_0244, PAS_chr3_0707, PAS_chr4_0344, PAS_chr4_0906, PAS_chr3_0942, PAS_chr1-1_0259, PAS_chr3_0568, PAS_chr3_0651, PAS_chr3_0574, PAS_chr2-2_0431, PAS_chr2-2_0387, PAS_chr2-1_0125, PAS_chr2-1_0554, PAS_chr4_0826, PAS_chr1-4_0324, PAS_chr4_0925, PAS_chr4_0697, PAS_chr4_0302, PAS_chr4_0239, PAS_chr4_0735, PAS_chr2-1_0223, PAS_chr2-2_0434, PAS_chr3_0765, PAS_chr3_0703, PAS_chr2-1_0868, PAS_chr2-1_0163, PAS_chr2-1_0100, PAS_chr2-1_0697, PAS_chr2-2_0349, PAS_chr1-4_0703, PAS_chr4_0229, PAS_chr1-3_0083, PAS_chr2-1_0395, PAS_chr2-1_0500, PAS_chr4_0323, PAS_chr2-1_0593, PAS_chr2-1_0047, PAS_chr1-1_0163, PAS_chr3_0726, PAS_chr3_1255, PAS_chr2-1_0478, PAS_chr3_0381, PAS_chr4_0994, PAS_chr3_0799, PAS_chr4_0138